acetateaerobicNH4 (SBRG/MetPath): Transport, Outer Membrane Porin (part 1 of 2)
Organism: Escherichia coli str. K-12 substr. MG1655
270 reactions and 7 genes.

reaction | equation | compartment | EC | gene rule | PMID
12PPDRtex: (R)-Propane-1,2-diol transport via diffusion (extracellular to periplasm) | (R)-Propane-1,2-diol [extracellular space] <=> (R)-Propane-1,2-diol [periplasm] | several | - | phoE or ompF or ompN or ompC | -
12PPDStex: (S)-Propane-1,2-diol transport via diffusion (extracellular to periplasm) | (S)-Propane-1,2-diol [extracellular space] <=> (S)-Propane-1,2-diol [periplasm] | several | - | phoE or ompF or ompN or ompC | -
23CAMPtex: 23cAMP transport via diffusion (extracellular to periplasm) | 2',3'-Cyclic AMP [extracellular space] <=> 2',3'-Cyclic AMP [periplasm] | several | - | phoE or ompF or ompN or ompC | -
23CCMPtex: 23cCMP transport via diffusion (extracellular to periplasm) | 2',3'-Cyclic CMP [extracellular space] <=> 2',3'-Cyclic CMP [periplasm] | several | - | phoE or ompF or ompN or ompC | -
23CGMPtex: 23cGMP transport via diffusion (extracellular to periplasm) | 2',3'-Cyclic GMP [extracellular space] <=> 2',3'-Cyclic GMP [periplasm] | several | - | phoE or ompF or ompN or ompC | -
23CUMPtex: 23cUMP transport via diffusion (extracellular to periplasm) | 2',3'-Cyclic UMP [extracellular space] <=> 2',3'-Cyclic UMP [periplasm] | several | - | phoE or ompF or ompN or ompC | -
23DAPPAtex: 2,3-diaminopropionate transport via diffusion | 2,3-diaminopropionate [extracellular space] <=> 2,3-diaminopropionate [periplasm] | several | - | phoE or ompF or ompN or ompC | -
26DAHtex: Meso-2,6-Diaminoheptanedioate transport via diffusion (extracellular to periplasm) | Meso-2,6-Diaminoheptanedioate [extracellular space] <=> Meso-2,6-Diaminoheptanedioate [periplasm] | several | - | phoE or ompF or ompN or ompC | -
34dhpactex: Dihydroxyphenylacetaldehyde transport via diffusion (extracellular to periplasm) | 3,4-Dihydroxyphenylacetaldehyde [extracellular space] <=> 3,4-Dihydroxyphenylacetaldehyde [periplasm] | several | - | phoE or ompF or ompN or ompC | -
3AMPtex: 3AMP transport via diffusion (extracellular to periplasm) | 3'-AMP [extracellular space] <=> 3'-AMP [periplasm] | several | - | phoE or ompF or ompN or ompC | -
3CMPtex: 3CMP transport via diffusion (extracellular to periplasm) | 3'-cmp [extracellular space] <=> 3'-cmp [periplasm] | several | - | phoE or ompF or ompN or ompC | -
3GMPtex: 3GMP transport via diffusion (extracellular to periplasm) | 3'-GMP [extracellular space] <=> 3'-GMP [periplasm] | several | - | ompF or ompN or ompC or phoE | -
3HPPtex: 3-hydroxypropionate transport via diffusion (extracellular to periplasm) | 3-Hydroxypropanoate [extracellular space] <=> 3-Hydroxypropanoate [periplasm] | several | - | ompN or ompF or ompC or phoE | -
3PEPTtex: LalaDgluMdap (tripeptide) transport via diffusion (extracellular to periplasm) | L-alanine-D-glutamate-meso-2,6-diaminoheptanedioate [extracellular space] <=> L-alanine-D-glutamate-meso-2,6-diaminoheptanedioate [periplasm] | several | - | phoE or ompF or ompN or ompC | -
3UMPtex: 3UMP transport via diffusion (extracellular to periplasm) | 3'-UMP [extracellular space] <=> 3'-UMP [periplasm] | several | - | phoE or ompF or ompN or ompC | -
4HOXPACDtex: 4-hydroxyphenylacetaldehyde transport via diffusion (extracellular to periplasm) | 4-Hydroxyphenylacetaldehyde [extracellular space] <=> 4-Hydroxyphenylacetaldehyde [periplasm] | several | - | phoE or ompF or ompN or ompC | -
4PEPTtex: LalaDgluMdapDala (pentapeptide) transport via diffusion (extracellular to periplasm) | L-alanine-D-glutamate-meso-2,6-diaminoheptanedioate-D-alanine [extracellular space] <=> L-alanine-D-glutamate-meso-2,6-diaminoheptanedioate-D-alanine [periplasm] | several | - | phoE or ompF or ompN or ompC | -
5DGLCNtex: 5-Dehydro-D-gluconate transport via diffusion (extracellular to periplasm) | 5-Dehydro-D-gluconate [extracellular space] <=> 5-Dehydro-D-gluconate [periplasm] | several | - | phoE or ompF or ompC or ompN | -
5MTRtex: 5-Methylthio-D-ribose transport via proton diffusion (extracellular to periplasm) | 5-Methylthio-D-ribose [extracellular space] <=> 5-Methylthio-D-ribose [periplasm] | several | - | ompN or ompF or ompC or phoE | -
ABUTtex: 4-aminobutyrate transport via diffusion (extracellular to periplasm) | 4-Aminobutanoate [extracellular space] <=> 4-Aminobutanoate [periplasm] | several | - | phoE or ompF or ompN or ompC | -
ACACtex: Acetoacetate transport via diffusion (extracellular to periplasm) | Acetoacetate [extracellular space] <=> Acetoacetate [periplasm] | several | - | phoE or ompF or ompN or ompC | -
ACALDtex: Acetaldehyde transport via diffusion (extracellular to periplasm) | Acetaldehyde [extracellular space] <=> Acetaldehyde [periplasm] | several | - | phoE or ompF or ompN or ompC | -
ACGAL1Ptex: N-acetyl-D-galactosamine 1-phosphate transport via diffusion (extracellular to periplasm) | N-Acetyl-D-galactosamine 1-phosphate [extracellular space] <=> N-Acetyl-D-galactosamine 1-phosphate [periplasm] | several | - | phoE or ompF or ompN or ompC | -
ACGALtex: N-acetyl-D-galactosamine transport via diffusion (extracellular to periplasm) | N-Acetyl-D-galactosamine [extracellular space] <=> N-Acetyl-D-galactosamine [periplasm] | several | - | phoE or ompF or ompN or ompC | -
ACGAM1Ptex: N-acetyl-D-glucosamine 1-phosphate transport via diffusion (extracellular to periplasm) | N-Acetyl-D-glucosamine 1-phosphate [extracellular space] <=> N-Acetyl-D-glucosamine 1-phosphate [periplasm] | several | - | phoE or ompF or ompN or ompC | -
ACGAtex: N-Acetyl-D-glucosamine transport via diffusion (extracellular to periplasm) | N-Acetyl-D-glucosamine [extracellular space] <=> N-Acetyl-D-glucosamine [periplasm] | several | - | phoE or ompF or ompN or ompC | -
ACMANAtex: N-acetyl-D-mannosamine transport via diffusion (extracellular to periplasm) | N-Acetyl-D-mannosamine [extracellular space] <=> N-Acetyl-D-mannosamine [periplasm] | several | - | phoE or ompF or ompN or ompC | -
ACMUMtex: N-acetylmuramate transport via diffusion (extracellular to periplasm) | N-Acetylmuramate [extracellular space] => N-Acetylmuramate [periplasm] | several | - | phoE or ompF or ompN or ompC | -
ACSERtex: O-Acetyl-L-serine transport via diffusion (extracellular to periplasm) | O-Acetyl-L-serine [extracellular space] <=> O-Acetyl-L-serine [periplasm] | several | - | ompN or ompC or phoE or ompF | -
ACtex: Acetate transport via diffusion (extracellular to periplasm) | Acetate [extracellular space] <=> Acetate [periplasm] | several | - | phoE or ompF or ompN or ompC | -
ADEtex: Adenine transport via diffusion (extracellular to periplasm) | Adenine [extracellular space] <=> Adenine [periplasm] | several | - | phoE or ompF or ompN or ompC | -
AGMtex: Agmatine transport via diffusion (extracellular to periplasm) | Agmatine [extracellular space] <=> Agmatine [periplasm] | several | - | phoE or ompF or ompN or ompC | -
AKGtex: Alpha-ketoglutarate transport via diffusion (extracellular to periplasm) | 2-Oxoglutarate [extracellular space] <=> 2-Oxoglutarate [periplasm] | several | - | phoE or ompF or ompN or ompC | -
ALAALAtex: D-alanyl-D-alanine (DalaDala) transport via diffusion (extracellular to periplasm) | D-Alanyl-D-alanine [extracellular space] <=> D-Alanyl-D-alanine [periplasm] | several | - | phoE or ompF or ompN or ompC | -
ALAtex: L-alanine transport via diffusion (extracellular to periplasm) | L-Alanine [extracellular space] <=> L-Alanine [periplasm] | several | - | phoE or ompF or ompN or ompC | -
ALLTNtex: Allantoin transport via diffusion (extracellular to periplasm) | Allantoin [extracellular space] <=> Allantoin [periplasm] | several | - | phoE or ompF or ompN or ompC | -
ALLtex: Allose transport via diffusion (extracellular to periplasm) | D-Allose [extracellular space] <=> D-Allose [periplasm] | several | - | phoE or ompF or ompN or ompC | -
AMPtex: AMP transport via diffusion (extracellular to periplasm) | AMP [extracellular space] <=> AMP [periplasm] | several | - | ompC or ompF or ompN or phoE | -
ANHGMtex: GlcNAc-anhMurNAc transport via diffusion (extracellular to periplasm) | N-Acetyl-D-glucosamine(anhydrous)N-Acetylmuramic acid [extracellular space] <=> N-Acetyl-D-glucosamine(anhydrous)N-Acetylmuramic acid [periplasm] | several | - | phoE or ompF or ompN or ompC | -
ARBTtex: Arbutin transport via diffusion (extracellular to periplasm) | Arbutin [extracellular space] => Arbutin [periplasm] | several | - | ompC or ompN or phoE or ompF | -
ARBtex: L-arabinose transport via diffusion (extracellular to periplasm) | L-Arabinose [extracellular space] <=> L-Arabinose [periplasm] | several | - | phoE or ompF or ompN or ompC | -
ARGtex: L-arginine transport via diffusion (extracellular to periplasm) | L-Arginine [extracellular space] <=> L-Arginine [periplasm] | several | - | phoE or ompF or ompN or ompC | -
ASCBtex: L-ascorbate transport via diffusion (extracellular to periplasm) | L-Ascorbate [extracellular space] <=> L-Ascorbate [periplasm] | several | - | phoE or ompF or ompN or ompC | -
ASNtex: L-asparagine transport via diffusion (extracellular to periplasm) | L-Asparagine [extracellular space] <=> L-Asparagine [periplasm] | several | - | phoE or ompF or ompN or ompC | -
ASO3tex: Arsenite transport via diffusion (extracellular to periplasm) | Arsenite [extracellular space] <=> Arsenite [periplasm] | several | - | phoE or ompF or ompN or ompC | -
ASPtex: L-aspartate transport via diffusion (extracellular to periplasm) | L-Aspartate [extracellular space] <=> L-Aspartate [periplasm] | several | - | phoE or ompF or ompN or ompC | -
BALAtex: Beta-alanine transport via diffusion (extracellular to periplasm) | Beta-Alanine [extracellular space] <=> Beta-Alanine [periplasm] | several | - | phoE or ompF or ompN or ompC | -
BTNtex: Biotin transport via diffusion (extracellular to periplasm) | Biotin [extracellular space] <=> Biotin [periplasm] | several | - | ompC or ompN or phoE or ompF | -
BUTSO3tex: Butanesulfonate transport via diffusion (extracellular to periplasm) | Butanesulfonate [extracellular space] <=> Butanesulfonate [periplasm] | several | - | phoE or ompF or ompN or ompC | -
BUTtex: Butyrate transport via diffusion (extracellular to periplasm) | Butyrate (n-C4:0) [extracellular space] <=> Butyrate (n-C4:0) [periplasm] | several | - | phoE or ompF or ompN or ompC | -
CA2tex: Calcium (Ca+2) transport via diffusion (extracellular to periplasm) | Calcium [extracellular space] <=> Calcium [periplasm] | several | 3.6.3.8 | phoE or ompF or ompN or ompC | -
CD2tex: Cadmium (Cd+2) transport via diffusion (extracellular to periplasm) | Cadmium [extracellular space] <=> Cadmium [periplasm] | several | - | phoE or ompF or ompN or ompC | -
CGLYtex: L-Cysteinylglycine transport via diffusion (extracellular to periplasm) | Cys-Gly [extracellular space] <=> Cys-Gly [periplasm] | several | - | phoE or ompF or ompN or ompC | -
CHLtex: Choline transport via diffusion (extracellular to periplasm) | Choline [extracellular space] <=> Choline [periplasm] | several | - | phoE or ompF or ompN or ompC | -
CHTBStex: Chitobiose transport via diffusion (extracellular to periplasm) | N,N'-diacetylchitobiose [extracellular space] <=> N,N'-diacetylchitobiose [periplasm] | several | - | ompC or ompF or ompN or phoE | -
CITtex: Citrate transport via diffusion (extracellular to periplasm) | Citrate [extracellular space] <=> Citrate [periplasm] | several | - | phoE or ompF or ompN or ompC | -
CLtex: Chloride (Cl-1) transport via diffusion (extracellular to periplasm) | Chloride [extracellular space] <=> Chloride [periplasm] | several | - | phoE or ompF or ompN or ompC | -
CMPtex: CMP transport via diffusion (extracellular to periplasm) | CMP [extracellular space] <=> CMP [periplasm] | several | - | phoE or ompF or ompN or ompC | -
CMtex: Chloramphenicol transport via diffusion (extracellular to periplasm) | Chloramphenicol [extracellular space] <=> Chloramphenicol [periplasm] | several | - | ompN or ompC or ompF or phoE | -
CO2tex: CO2 transport via diffusion (extracellular to periplasm) | CO2 [extracellular space] <=> CO2 [periplasm] | several | - | phoE or ompF or ompN or ompC | -
COBALT2tex: Cobalt (Co+2) transport via diffusion (extracellular to periplasm) | Co2+ [extracellular space] <=> Co2+ [periplasm] | several | - | phoE or ompF or ompN or ompC | -
CRNDtex: D-carnitine transport via diffusion (extracellular to periplasm) | D-Carnitine [extracellular space] <=> D-Carnitine [periplasm] | several | - | ompN or ompC or ompF or phoE | -
CRNtex: L-carnitine transport via diffusion (extracellular to periplasm) | L-Carnitine [extracellular space] <=> L-Carnitine [periplasm] | several | - | phoE or ompF or ompN or ompC | -
CSNtex: Cytosine transport via diffusion (extracellular to periplasm) | Cytosine [extracellular space] <=> Cytosine [periplasm] | several | - | phoE or ompF or ompN or ompC | -
CU2tex: Copper (Cu+2) transport via diffusion (extracellular to periplasm) | Cu2+ [extracellular space] <=> Cu2+ [periplasm] | several | - | ompC or phoE or ompF or ompN | -
CUtex: Copper (Cu+1) transport via diffusion (extracellular to periplasm) | Cu+ [extracellular space] <=> Cu+ [periplasm] | several | - | phoE or ompF or ompN or ompC | -
CYANtex: Cyanide transport via diffusion (extracellular to periplasm) | Hydrogen cyanide [extracellular space] <=> Hydrogen cyanide [periplasm] | several | - | phoE or ompF or ompN or ompC | -
CYNTtex: Cyanate transport via diffusion (extracellular to periplasm) | Cyanate [extracellular space] <=> Cyanate [periplasm] | several | - | phoE or ompF or ompN or ompC | -
CYSDtex: D-cysteine transport via diffusion (extracellular to periplasm) | D-Cysteine [extracellular space] <=> D-Cysteine [periplasm] | several | - | phoE or ompF or ompN or ompC | -
CYStex: L-cysteine transport via diffusion (extracellular to periplasm) | L-Cysteine [extracellular space] <=> L-Cysteine [periplasm] | several | - | phoE or ompF or ompN or ompC | -
CYTDtex: Cytidine transport via diffusion (extracellular to periplasm) | Cytidine [extracellular space] <=> Cytidine [periplasm] | several | - | phoE or ompF or ompN or ompC | -
D_LACtex: D-lactate transport via diffusion (extracellular to periplasm) | D-Lactate [extracellular space] <=> D-Lactate [periplasm] | several | - | phoE or ompF or ompN or ompC | -
DALAtex: D-Alanine transport via diffusion (extracellular to periplasm) | D-Alanine [extracellular space] <=> D-Alanine [periplasm] | several | - | phoE or ompF or ompN or ompC | -
DAMPtex: DAMP transport via diffusion (extracellular to periplasm) | DAMP [extracellular space] <=> DAMP [periplasm] | several | - | phoE or ompF or ompN or ompC | -
DAPtex: 1,5-Diaminopentane transport via diffusion (extracellular to periplasm) | 1,5-Diaminopentane [extracellular space] <=> 1,5-Diaminopentane [periplasm] | several | - | phoE or ompF or ompN or ompC | -
DCAtex: Decanoate transport via diffusion (extracellular to periplasm) | Decanoate (n-C10:0) [extracellular space] <=> Decanoate (n-C10:0) [periplasm] | several | - | phoE or ompF or ompN or ompC | -
DCMPtex: DCMP transport via diffusion (extracellular to periplasm) | DCMP [extracellular space] <=> DCMP [periplasm] | several | - | phoE or ompF or ompN or ompC | -
DDGLCNtex: 2-dehydro-3-deoxy-D-gluconate transport via diffusion (extracellular to periplasm) | 2-Dehydro-3-deoxy-D-gluconate [extracellular space] <=> 2-Dehydro-3-deoxy-D-gluconate [periplasm] | several | - | ompF or ompN or ompC or phoE | -
DGMPtex: DGMP transport via diffusion (extracellular to periplasm) | DGMP [extracellular space] <=> DGMP [periplasm] | several | - | phoE or ompF or ompN or ompC | -
DGSNtex: Deoxyguanosine transport via diffusion (extracellular to periplasm) | Deoxyguanosine [extracellular space] <=> Deoxyguanosine [periplasm] | several | - | phoE or ompF or ompN or ompC | -
DHAtex: Dihydroxyacetone transport via diffusion (extracellular to periplasm) | Dihydroxyacetone [extracellular space] <=> Dihydroxyacetone [periplasm] | several | - | phoE or ompF or ompN or ompC | -
DIMPtex: DIMP transport via diffusion (extracellular to periplasm) | DIMP [extracellular space] <=> DIMP [periplasm] | several | - | phoE or ompF or ompN or ompC | -
DINStex: Deoxyinosine transport via diffusion (extracellular to periplasm) | Deoxyinosine [extracellular space] <=> Deoxyinosine [periplasm] | several | - | phoE or ompF or ompN or ompC | -
DMSOtex: Dimethyl sulfoxide transport via diffusion (extracellular to periplasm) | Dimethyl sulfoxide [extracellular space] <=> Dimethyl sulfoxide [periplasm] | several | - | phoE or ompF or ompN or ompC | -
DMStex: Dimethyl sulfide transport via diffusion (extracellular to periplasm) | Dimethyl sulfide [extracellular space] <=> Dimethyl sulfide [periplasm] | several | - | phoE or ompF or ompN or ompC | -
DOPAtex: Dopamine transport via diffusion (extracellular to periplasm) | Dopamine [extracellular space] <=> Dopamine [periplasm] | several | - | phoE or ompF or ompN or ompC | -
DOXRBCNtex: Doxorubicin transport via diffusion (extracellular to periplasm) | Doxorubicin [extracellular space] <=> Doxorubicin [periplasm] | several | - | ompN or ompC or ompF or phoE | -
DSERtex: D-serine transport via diffusion (extracellular to periplasm) | D-Serine [extracellular space] <=> D-Serine [periplasm] | several | - | phoE or ompF or ompN or ompC | -
DTMPtex: DTMP transport via diffusion (extracellular to periplasm) | DTMP [extracellular space] <=> DTMP [periplasm] | several | - | phoE or ompF or ompN or ompC | -
DUMPtex: DUMP transport via diffusion (extracellular to periplasm) | DUMP [extracellular space] <=> DUMP [periplasm] | several | - | phoE or ompF or ompN or ompC | -
ETHAtex: Ethanolamine transport via diffusion (extracellular) | Ethanolamine [extracellular space] <=> Ethanolamine [periplasm] | several | - | phoE or ompF or ompN or ompC | -
ETHSO3tex: Ethanesulfonate transport via diffusion (extracellular to periplasm) | Ethanesulfonate [extracellular space] <=> Ethanesulfonate [periplasm] | several | - | phoE or ompF or ompN or ompC | -
ETOHtex: Ethanol transport via diffusion (extracellular to periplasm) | Ethanol [extracellular space] <=> Ethanol [periplasm] | several | - | phoE or ompF or ompN or ompC | -
F6Ptex: Fructose 6-phosphate transport via diffusion (extracellular to periplasm) | D-Fructose 6-phosphate [extracellular space] <=> D-Fructose 6-phosphate [periplasm] | several | - | phoE or ompF or ompN or ompC | -
FALDtex: Formaldehyde transport via diffusion (extracellular to periplasm) | Formaldehyde [extracellular space] <=> Formaldehyde [periplasm] | several | - | phoE or ompF or ompN or ompC | -
FE2tex: Iron (II) transport via diffusion (extracellular to periplasm) | Fe2+ [extracellular space] <=> Fe2+ [periplasm] | several | - | phoE or ompF or ompN or ompC | -
FE3tex: Iron (III) transport via diffusion (extracellular to periplasm) | Fe3+ [extracellular space] <=> Fe3+ [periplasm] | several | - | phoE or ompF or ompN or ompC | -
FORtex: Formate transport via diffusion (extracellular to periplasm) | Formate [extracellular space] <=> Formate [periplasm] | several | - | phoE or ompF or ompN or ompC | -
FRULYStex: Fructoselysine transporter via diffusion (extracellular) | Fructoselysine [extracellular space] <=> Fructoselysine [periplasm] | several | - | phoE or ompF or ompN or ompC | -
FRUURtex: D-fructuronate transport via diffusion (extracellular) | D-Fructuronate [extracellular space] <=> D-Fructuronate [periplasm] | several | - | phoE or ompF or ompN or ompC | -
FRUtex: D-fructose transport via diffusion (extracellular to periplasm) | D-Fructose [extracellular space] <=> D-Fructose [periplasm] | several | - | phoE or ompF or ompN or ompC | -
FUCtex: L-fucose transport via diffusion (extracellular to periplasm) | L-Fucose [extracellular space] <=> L-Fucose [periplasm] | several | - | phoE or ompF or ompN or ompC | -
FUMtex: Fumarate transport via diffusion (extracellular to periplasm) | Fumarate [extracellular space] <=> Fumarate [periplasm] | several | - | phoE or ompF or ompN or ompC | -
FUSAtex: Fusidic acid transport via diffusion (extracellular to periplasm) | Fusidic acid [extracellular space] <=> Fusidic acid [periplasm] | several | - | ompN or ompC or ompF or phoE | -
G1Ptex: D-glucose 1-phosphate transport via diffusion | D-Glucose 1-phosphate [extracellular space] <=> D-Glucose 1-phosphate [periplasm] | several | - | phoE or ompF or ompN or ompC | -
G3PCtex: Glycero-3-phosphocholine transport via diffusion (extracellular to periplasm) | Sn-Glycero-3-phosphocholine [extracellular space] <=> Sn-Glycero-3-phosphocholine [periplasm] | several | - | phoE or ompF or ompN or ompC | -
G3PEtex: Glycero-3-phosphoethanolamine transport via diffusion (extracellular to periplasm) | Sn-Glycero-3-phosphoethanolamine [extracellular space] <=> Sn-Glycero-3-phosphoethanolamine [periplasm] | several | - | ompF or ompN or ompC or phoE | -
G3PGtex: Glycerophoglycerol transport via diffusion (extracellular to periplasm) | Glycerophosphoglycerol [extracellular space] <=> Glycerophosphoglycerol [periplasm] | several | - | phoE or ompF or ompN or ompC | -
G3PItex: Glycero-3-phospho-1-inositol transport via diffusion (extracellular to periplasm) | Sn-Glycero-3-phospho-1-inositol [extracellular space] <=> Sn-Glycero-3-phospho-1-inositol [periplasm] | several | - | phoE or ompF or ompN or ompC | -
G3PStex: Glycerophosphserine transport via diffusion (extracellular to periplasm) | Glycerophosphoserine [extracellular space] <=> Glycerophosphoserine [periplasm] | several | - | phoE or ompF or ompN or ompC | -
G6Ptex: Glucose 6-phosphate transport via diffusion (extracellular to periplasm) | D-Glucose 6-phosphate [extracellular space] <=> D-Glucose 6-phosphate [periplasm] | several | - | phoE or ompF or ompN or ompC | -
GAL1Ptex: D-galactose 1-phosphate transport via diffusion (extracellular to periplasm) | Alpha-D-Galactose 1-phosphate [extracellular space] <=> Alpha-D-Galactose 1-phosphate [periplasm] | several | - | phoE or ompF or ompN or ompC | -
GALBDtex: Beta D-galactose transport via diffusion (extracellular to periplasm) | Beta D-Galactose [extracellular space] <=> Beta D-Galactose [periplasm] | several | - | phoE or ompF or ompN or ompC | -
GALCTNLtex: L-galactonate transport via diffusion (extracellular to periplasm) | L-Galactonate [extracellular space] <=> L-Galactonate [periplasm] | several | - | ompC or ompN or ompF or phoE | -
GALCTNtex: D-galactonate transport via diffusion (extracellular to periplasm) | D-Galactonate [extracellular space] <=> D-Galactonate [periplasm] | several | - | phoE or ompF or ompN or ompC | -
GALCTtex: D-galactarte transport via diffusion (extracellular to periplasm) | D-Galactarate [extracellular space] <=> D-Galactarate [periplasm] | several | - | phoE or ompF or ompN or ompC | -
GALTtex: Galactitol transport via diffusion (extracellular to periplasm) | Galactitol [extracellular space] <=> Galactitol [periplasm] | several | - | phoE or ompF or ompN or ompC | -
GALURtex: D-galacturonate transport via diffusion (extracellular to periplasm) | D-Galacturonate [extracellular space] <=> D-Galacturonate [periplasm] | several | - | phoE or ompF or ompN or ompC | -
GALtex: D-galactose transport via diffusion (extracellular to periplasm) | D-Galactose [extracellular space] <=> D-Galactose [periplasm] | several | - | phoE or ompF or ompN or ompC | -
GAMAN6Ptex: D-glucosamine 6-phosphate transport via diffusion (extracellular to periplasm) | D-Glucosamine 6-phosphate [extracellular space] <=> D-Glucosamine 6-phosphate [periplasm] | several | - | phoE or ompF or ompN or ompC | -
GAMtex: D-glucosamine transport via diffusion (extracellular to periplasm) | D-Glucosamine [extracellular space] <=> D-Glucosamine [periplasm] | several | - | phoE or ompF or ompN or ompC | -
GBBTNtex: Gamma-butyrobetaine transport via diffusion (extracellular to periplasm) | Gamma-butyrobetaine [extracellular space] <=> Gamma-butyrobetaine [periplasm] | several | - | phoE or ompF or ompN or ompC | -
GDPtex: GDP transport via diffusion (extracellular to periplasm) | GDP [extracellular space] <=> GDP [periplasm] | several | - | ompN or ompC or ompF or phoE | -
GLCNtex: D-gluconate transport via diffusion (extracellular to periplasm) | D-Gluconate [extracellular space] <=> D-Gluconate [periplasm] | several | - | phoE or ompF or ompN or ompC | -
GLCRtex: D-glucarate transport via diffusion (extracellular to periplasm) | D-Glucarate [extracellular space] <=> D-Glucarate [periplasm] | several | - | phoE or ompF or ompN or ompC | -
GLCUR1Ptex: D-glucuronate 1-phosphate transport via diffusion (extracellular to periplasm) | D-Glucuronate 1-phosphate [extracellular space] <=> D-Glucuronate 1-phosphate [periplasm] | several | - | phoE or ompF or ompN or ompC | -
GLCURtex: D-glucuronat transport via diffusion (extracellular to periplasm) | D-Glucuronate [extracellular space] <=> D-Glucuronate [periplasm] | several | - | phoE or ompF or ompN or ompC | -
GLCtex_copy1: Glucose transport via diffusion (extracellular to periplasm) | D-Glucose [extracellular space] <=> D-Glucose [periplasm] | several | - | phoE or ompF or ompN or ompC | -
GLNtex: L-glutamine transport via diffusion (extracellular to periplasm) | L-Glutamine [extracellular space] <=> L-Glutamine [periplasm] | several | - | phoE or ompF or ompN or ompC | -
GLUtex: L-glutamate transport via diffusion (extracellular to periplasm) | L-Glutamate [extracellular space] <=> L-Glutamate [periplasm] | several | - | phoE or ompF or ompN or ompC | -
GLYALDtex: Glyceraldehyde transport via diffusion (extracellular to periplasm) | D-Glyceraldehyde [extracellular space] <=> D-Glyceraldehyde [periplasm] | several | - | phoE or ompF or ompN or ompC | -
GLYBtex: Glycine betaine transport via diffusion (extracellular to periplasm) | Glycine betaine [extracellular space] <=> Glycine betaine [periplasm] | several | - | phoE or ompF or ompN or ompC | -
GLYC2Ptex: Glycerol-2-phosphate transport via diffusion (extracellular to periplasm) | Glycerol 2-phosphate [extracellular space] <=> Glycerol 2-phosphate [periplasm] | several | - | ompC or phoE or ompF or ompN | -